One subsystem of Lactobacillus salivarius strain DSM 20554 (Tjmoutinho/Lactobacillus), a genome-scale metabolic model of Ligilactobacillus salivarius: 4 reactions and 3 genes.
The model file names no subsystems; reactions are grouped by the subsystem or pathway that their identifiers have in BiGG, VMH, KEGG or MetaCyc, so a group may be only a fragment of its pathway.

1. Palmitoyl-CoA:retinol O-acyltransferase, EC 2.3.1.76
   Palmitoyl-CoA + Retinol ⇌ CoA + Retinol palmitate  (cytosol)
   Genes: 1624__SBML_DOT:SBML_DOT__peg_._195

2. Acyl-CoA:retinol O-acyltransferase, EC 2.3.1.76
   Retinol + Acyl-CoA ⇌ CoA + H+ + Retinyl ester  (cytosol)
   Genes: 1624__SBML_DOT:SBML_DOT__peg_._195

3. Retinol:NAD+ oxidoreductase, EC 1.1.1.1, 1.1.1.105
   NAD + Retinol ⇌ NADH + H+ + Retinal  (cytosol)
   Genes: 1624__SBML_DOT:SBML_DOT__peg_._1110 or 1624__SBML_DOT:SBML_DOT__peg_._851

4. Palmitoyl-CoA:retinol O-acyltransferase, EC 2.3.1.76
   Palmitoyl-CoA + 11-cis-Retinol ⇌ CoA + 11-cis-Retinyl palmitate  (cytosol)
   Genes: 1624__SBML_DOT:SBML_DOT__peg_._195

Genes: 1624__SBML_DOT:SBML_DOT__peg_._195, 1624__SBML_DOT:SBML_DOT__peg_._1110, 1624__SBML_DOT:SBML_DOT__peg_._851

Subsystem: Retinol metabolism